A KEGG organism pathway
Organism: Variovorax sp. YR566 (Prokaryotes > Bacteria > Betaproteobacteria > Variovorax)
Derived from the reference map by orthology, which does not show that the pathway is active here.
Only part of this genome's gene assignments is listed here.

Reactions:
- Chorismate => Anthranilate. Chorismate + L-Glutamine <=> Anthranilate + Pyruvate + L-Glutamate (R00986, EC 4.1.3.27). Catalysed by anthranilate synthase component I: trpE (ACTG4X_05165).

This pathway is Phenazine biosynthesis - Variovorax sp. YR566.
KEGG pathway vay00405
Class: Metabolism > Biosynthesis of other secondary metabolites
